One subsystem of 17428 (SBRG/Pseudomonas_putida_GEMs), a genome-scale metabolic model of an organism or community that the file does not name: 10 reactions and 15 genes.
The model file names no subsystems; reactions are grouped by the subsystem or pathway that their identifiers have in BiGG, VMH, KEGG or MetaCyc, so a group may be only a fragment of its pathway.

1. alanine racemase, EC 5.1.1.1
   L-Alanine ⇌ D-Alanine  (cytosol)
   Genes: PP_5269 or 12633_03254

2. D Amino acid dehydrogenase, EC 1.4.99.1
   D-Alanine + FAD + H2O → FADH2 + Ammonium + Pyruvate  (cytosol)
   Genes: PP_5270

3. L alanine transaminase, EC 2.6.1.2
   2-Oxoglutarate + L-Alanine ⇌ L-Glutamate + Pyruvate  (cytosol)
   Genes: PP_0817 or 12633_01431

4. aspartate transaminase, EC 2.6.1.1
   2-Oxoglutarate + L-Aspartate ⇌ L-Glutamate + Oxaloacetate  (cytosol)
   Genes: PP_3721 or PP_1972

5. Aspartate racemase, EC 5.1.1.13
   D-Aspartate → L-Aspartate  (cytosol)
   Genes: CD630_22540

6. asparagine synthase glutamine hydrolysing, EC 6.3.5.4
   L-Aspartate + ATP + L-Glutamine + H2O → AMP + L-Asparagine + L-Glutamate + H+ + Diphosphate  (cytosol)
   Genes: PP_1750

7. L asparaginase, EC 3.5.1.1
   L-Asparagine + H2O → L-Aspartate + Ammonium  (cytosol)
   Genes: PP_1160 or 12633_00539 or 12633_03452

8. L aspartate oxidase, EC 1.4.3.16
   L-Aspartate + H2O + O2 → Hydrogen peroxide + Ammonium + Oxaloacetate  (cytosol)
   Genes: PP_1426

9. L aspartase, EC 4.3.1.1
   L-Aspartate → Fumarate + Ammonium  (cytosol)
   Genes: 12633_05452

10. L asparaginase, EC 3.5.1.1
   L-Asparagine + H2O → L-Aspartate + Ammonium  (compartment p)
   Genes: ansB [PP_2453]

Subsystem: Alanine and Aspartate Metabolism